One subsystem of AGORA 1.03 Providencia alcalifaciens DSM 30120, a genome-scale metabolic model of Providencia alcalifaciens DSM 30120: 3 reactions and 2 genes.

1. 6, 7-Dihydropteridine Reductase, EC 1.5.1.34
   6,7-dihydrobiopterin + proton + Nicotinamide adenine dinucleotide - reduced -> Nicotinamide adenine dinucleotide + 5,6,7,8-tetrahydrobiopterin  (cytosol)
   Genes: 520999.6.peg.3726

2. GTP Cyclohydrolase I, EC 3.5.4.16
   GTP + Water -> 7,8-dihydroneopterin 3-triphosphate(4-) + Formate + proton  (cytosol)
   Genes: 520999.6.peg.2950

3. NADPH:6, 7-Dihydropteridine Oxidoreductase Ec:1.5.1.34
   6,7-dihydrobiopterin + proton + Nicotinamide adenine dinucleotide phosphate - reduced -> Nicotinamide adenine dinucleotide phosphate + 5,6,7,8-tetrahydrobiopterin  (cytosol)
   Genes: 520999.6.peg.3726

Genes: 520999.6.peg.3726, 520999.6.peg.2950

Subsystem: Tetrahydrobiopterin metabolism